One subsystem of AGORA2 Cutibacterium acnes HL053PA1, a genome-scale metabolic model of Cutibacterium acnes HL053PA1, version 2.01: 3 reactions and 5 genes.

1. CDP-3,6-dideoxy-D-glucose 2-epimerase
   CDP-3,6-dideoxy-D-glucose ⇌ CDP-3,6-dideoxy-D-mannose  (cytosol)
   Genes: HMPREF9564_RS10075

2. Glucose-1-Phosphate Thymidylyltransferase, EC 2.7.7.24
   dTTP + D-Glucose 1-phosphate + H+ → dTDP-glucose(2-) + Diphosphate  (cytosol)
   Genes: HMPREF9564_RS11145 or WP_002515732.1
   MetaNetX MNXR69063

3. ATP:D-ribose-5-phosphate 1-phosphotransferase
   ATP + alpha-D-Ribose 5-phosphate ⇌ ADP + H+ + D-Ribose 1,5-bisphosphate  (cytosol)
   Genes: HMPREF9564_RS02395 or WP_002518996.1

Genes: HMPREF9564_RS10075, HMPREF9564_RS11145, WP_002515732.1, HMPREF9564_RS02395, WP_002518996.1

Subsystem: Nucleotide sugar metabolism